Lysine metabolism in Staphylococcus aureus subsp aureus IS 88
Subsystem of AGORA2 Staphylococcus aureus subsp aureus IS 88, a genome-scale metabolic model of Staphylococcus aureus subsp aureus IS 88, version 2.01. It holds 8 reactions and 10 genes.

1. 4-hydroxy-tetrahydrodipicolinate synthase (4HTHDS)
   L-Aspartate 4-semialdehyde + Pyruvate ⇌ 4-hydroxy-tetrahydrodipicolinate + H2O + H+  (cytosol)
   Genes: 904778.3.727.peg

2. 4-hydroxy-tetrahydrodipicolinate reductase (4HTHDR)
   4-hydroxy-tetrahydrodipicolinate + H+ + NADH ⇌ H2O + NAD+ + 2,3,4,5-Tetrahydrodipicolinate  (cytosol)
   Genes: 904778.3.728.peg

3. L,L-diaminopimelate aminotransferase (irreversible) (26DAPLLATi)
   L-glutamate + H2O + H+ + 2,3,4,5-Tetrahydrodipicolinate → LL-2,6-Diaminoheptanedioate + 2-Oxoglutarate  (cytosol)
   Genes: 904778.3.729.peg

4. diaminopimelate epimerase (DAPE), EC 5.1.1.7
   LL-2,6-Diaminoheptanedioate ⇌ meso-2,6-Diaminoheptanedioate  (cytosol)
   Genes: IS88_RS08135

5. diaminopimelate decarboxylase (DAPDC), EC 4.1.1.20
   meso-2,6-Diaminoheptanedioate + H+ → CO2 + L-lysine  (cytosol)
   Genes: 904778.3.2177_21.peg

6. lysine decarboxylase (LYSDC), EC 4.1.1.18
   H+ + L-lysine → 1,5-Diaminopentane + CO2  (cytosol)
   Genes: IS88_RS06615

7. Acetyl-L,L-diaminopimelate aminotransferase (ACEDIPIT), EC 2.6.1.-
   2-Oxoglutarate + N6-Acetyl-LL-2,6-diaminoheptanedioate ⇌ N Acetyl L 2 amino 6 oxopimelate + L-glutamate  (cytosol)
   Genes: 904778.3.1582.peg or 904778.3.2396.peg or 904778.3.730.peg

8. N-acetyl-L,L-diaminopimelate deacetylase irreversible (DAPDAi)
   H2O + N6-Acetyl-LL-2,6-diaminoheptanedioate → LL-2,6-Diaminoheptanedioate + Acetate  (cytosol)
   Genes: 904778.3.731_18.peg

Genes: 904778.3.729.peg, 904778.3.728.peg, 904778.3.727.peg, 904778.3.1582.peg, 904778.3.2396.peg, 904778.3.730.peg, 904778.3.731_18.peg, 904778.3.2177_21.peg, IS88_RS08135, IS88_RS06615